AGORA2 Staphylococcus aureus subsp aureus VRS8: Pyruvate metabolism
Organism: Staphylococcus aureus subsp aureus VRS8
22 reactions and 27 genes.

1. aldehyde dehydrogenase (aminoacetaldehyde, nad[c]), EC 1.2.1.3
   Aminoacetaldehyde + H2O + NAD+ <=> Glycine + 2 H+ + NADH  (cytosol)
   Genes: MQO_RS15110 or MQO_RS14520

2. acetoin dehydrogenase, EC 1.1.1.5
   (R)-Acetoin + NAD+ => Diacetyl + H+ + NADH  (cytosol)
   Genes: MQO_RS06060

3. 2-Oxogluterate synthase, EC 1.2.4.2, 1.8.1.4, 2.3.1.61
   CO2 + NADH + Succinyl-CoA => 2-Oxoglutarate + CoA + NAD+  (cytosol)
   Genes: MQO_RS11920 or MQO_RS11915

4. alcohol dehydrogenase (glycerol), EC 1.1.1.1
   D-Glyceraldehyde + H+ + NADH <=> Glycerol + NAD+  (cytosol)
   Genes: MQO_RS06170 or MQO_RS08350

5. Dihydroxyacetone phosphotransferase, EC 2.7.1.121
   glycerone + Phosphoenolpyruvate => Dihydroxyacetone phosphate + Pyruvate  (cytosol)
   Genes: MQO_RS08580 or MQO_RS08580 or MQO_RS08575 or MQO_RS08570

6. D-Lactate Dehydrogenase, EC 1.1.1.28
   D-lactate + NAD+ <=> H+ + NADH + Pyruvate  (cytosol)
   Genes: MQO_RS17065 or MQO_RS17245 or MQO_RS18880

7. pyruvate formate lyase, EC 2.3.1.54
   CoA + Pyruvate => Acetyl-CoA + Formate  (cytosol)
   Genes: MQO_RS06545 or MQO_RS06550

8. acetaldehyde dehydrogenase (acetylating), EC 1.2.1.10
   Acetaldehyde + CoA + NAD+ <=> Acetyl-CoA + H+ + NADH  (cytosol)
   Genes: MQO_RS06170

9. Acetyl-CoA:carbon-dioxide ligase (ADP-forming), EC 6.4.1.2
   Acetyl-CoA + Carboxybiotin-carboxyl-carrier protein => Holocarboxylase (biotin covalent bound to Lys residue of apoC) + Malonyl-CoA  (cytosol)
   Genes: MQO_RS13260 and MQO_RS13255

10. phosphotransacetylase, EC 2.3.1.8
   Acetyl-CoA + phosphate <=> Acetyl phosphate + CoA  (cytosol)
   Genes: MQO_RS08265

11. acetate kinase, EC 2.7.2.1
   Acetate + ATP <=> Acetyl phosphate + ADP  (cytosol)
   Genes: MQO_RS13310

12. acylphosphatase (2), EC 3.6.1.7
   Acetyl phosphate + H2O => Acetate + H+ + phosphate  (cytosol)
   Genes: MQO_RS11875

13. pyruvate oxidase, EC 1.2.2.2
   H2O + Pyruvate + Ubiquinone-8 => Acetate + CO2 + Ubiquinol-8  (cytosol)
   Genes: MQO_RS17145 or MQO_RS17145

14. pyruvate decarboxylase, EC 4.1.1.1
   H+ + Pyruvate => Acetaldehyde + CO2  (cytosol)
   Genes: MQO_RS06365

15. Hydroxyacylglutathione Hydrolase, EC 3.1.2.6
   H2O + (R)-S-lactoylglutathionate(1-) => Reduced glutathione + H+ + D-lactate  (cytosol)
   Genes: MQO_RS12570

16. D-Lactate dehydrogenase irreversible, EC 1.1.2.4, 1.1.2.5
   2 Ferricytochrome c + D-lactate => 2 Ferrocytochrome C + 2 H+ + Pyruvate  (cytosol)
   Genes: MQO_RS17245 or MQO_RS18880 or MQO_RS17065

17. D-lactate dehydrogenase, EC 1.1.2.4
   D-lactate + Ubiquinone-8 => Pyruvate + Ubiquinol-8  (cytosol)
   Genes: MQO_RS17065 or MQO_RS18880 or MQO_RS17245

18. Lactaldehyde Dehydrogenase, EC 1.2.1.22
   H2O + (S)-lactaldehyde + NAD+ => 2 H+ + L-lactate + NADH  (cytosol)
   Genes: MQO_RS06265

19. L-Lactate dehydrogenase, irreversible
   2 Ferricytochrome c + L-lactate => 2 Ferrocytochrome C + 2 H+ + Pyruvate  (cytosol)
   Genes: MQO_RS17455 or MQO_RS06620

20. L-Lactate dehydrogenase (ubiquinone), EC 1.1.2.3
   L-lactate + Ubiquinone-8 => Pyruvate + Ubiquinol-8  (cytosol)
   Genes: MQO_RS17455 or MQO_RS06620

21. L-Lactate dehydrogenase (menaquinone), EC 1.1.2.3
   L-lactate + Menaquinone 8 => Menaquinol 8 + Pyruvate  (cytosol)
   Genes: MQO_RS17455 or MQO_RS06620

22. Malic Enzyme (NADP), EC 1.1.1.40
   L-malate + NADP+ => CO2 + NADPH + Pyruvate  (cytosol)
   Genes: MQO_RS13265

Genes: MQO_RS15110, MQO_RS14520, MQO_RS06170, MQO_RS13260, MQO_RS13255, MQO_RS13310, MQO_RS06060, MQO_RS11875, MQO_RS11920, MQO_RS11915, MQO_RS08350, MQO_RS08580, MQO_RS08575, MQO_RS08570, MQO_RS17245, MQO_RS18880, MQO_RS17065, MQO_RS12570, MQO_RS06265, MQO_RS17455, MQO_RS06620, MQO_RS13265, MQO_RS06545, MQO_RS06550, MQO_RS17145, MQO_RS08265, MQO_RS06365